# Cardiolipin Biosynthesis CL(i-13:0/i-22:0/i-16:0/a-25:0) (SMP0060364, PW061314)

Organism: Homo sapiens
Category: Disease

## Description
Cardiolipin (CL) is an important component of the inner mitochondrial membrane where it constitutes about 20% of the total lipid composition. It is essential for the optimal function of numerous enzymes that are involved in mitochondrial energy metabolism. (Wikipedia) Cardiolipin biosynthesis occurs mainly in the mitochondria, but there also exists an alternative synthesis route for CDP-diacylglycerol that takes place in the endoplasmic reticulum. This second route may supplement this pathway. All membrane-localized enzymes are coloured dark green in the image. First, dihydroxyacetone phosphate (or glycerone phosphate) from glycolysis is used by the cytosolic enzyme glycerol-3-phosphate dehydrogenase [NAD(+)] to synthesize sn-glycerol 3-phosphate. Second, the mitochondrial outer membrane enzyme glycerol-3-phosphate acyltransferase esterifies an acyl-group to the sn-1 position of sn-glycerol 3-phosphate to form 1-acyl-sn-glycerol 3-phosphate (lysophosphatidic acid or LPA). Third, the enzyme 1-acyl-sn-glycerol-3-phosphate acyltransferase converts LPA into phosphatidic acid (PA or 1,2-diacyl-sn-glycerol 3-phosphate) by esterifying an acyl-group to the sn-2 position of the glycerol backbone. PA is then transferred to the inner mitochondrial membrane to continue cardiolipin synthesis. Fourth, magnesium-dependent phosphatidate cytidylyltransferase catalyzes the conversion of PA into CDP-diacylglycerol. Fifth, CDP-diacylglycerol--glycerol-3-phosphate 3-phosphatidyltransferase synthesizes phosphatidylglycerophosphate (PGP). Sixth, phosphatidylglycerophosphatase and protein-tyrosine phosphatase dephosphorylates PGP to form phosphatidylglycerol (PG). Last, cardiolipin synthase catalyzes the synthesis of cardiolipin by transferring a phosphatidyl group from a second CDP-diacylglycerol to PG. It requires a divalent metal cation cofactor. Newly synthesized cardiolipins undergo remodeling, a process carried out by the enzyme tafazzin. A mutated tafazzin gene disrupts this post-synthetic remodeling and causes Barth syndrome (BTHS), an X-linked human disease (PMID: 16973164). BTHS patients seem to lack acyl specificity and consequently, many potential cardiolipin species can exist (PMID: 16226238).

## Steps
1. NADH + Dihydroxyacetone phosphate + Hydrogen Ion => NAD + Glycerol 3-phosphate; catalyst: Glycerol-3-phosphate dehydrogenase [NAD(+)], cytoplasmic (GPD1)
2. Isotridecanoyl-CoA + Glycerol 3-phosphate => Coenzyme A + LPA(i-13:0/0:0); catalyst: Glycerol-3-phosphate acyltransferase 1, mitochondrial (GPAM)
3. LPA(i-13:0/0:0) + Isodocosanoyl-CoA => Coenzyme A + PA(i-13:0/i-22:0); catalyst: 1-acyl-sn-glycerol-3-phosphate acyltransferase epsilon (AGPAT5)
4. Cytidine triphosphate + PA(i-13:0/i-22:0) => CDP-DG(i-13:0/i-22:0) + Pyrophosphate; catalyst: Phosphatidate cytidylyltransferase 2 (CDS2); EC 2.7.7.41
5. CDP-DG(i-13:0/i-22:0) + Glycerol 3-phosphate => Cytidine monophosphate + PGP(i-13:0/i-22:0); catalyst: CDP-diacylglycerol--glycerol-3-phosphate 3-phosphatidyltransferase, mitochondrial (PGS1); EC 2.7.8.5
6. Water + PGP(i-13:0/i-22:0) => PG(i-13:0/i-22:0) + Phosphate; catalyst: Phosphatidylglycerophosphatase and protein-tyrosine phosphatase 1 (PTPMT1)
7. CDP-DG(i-16:0/a-25:0) + PG(i-13:0/i-22:0) => Cytidine monophosphate + CL(i-13:0/i-22:0/i-16:0/a-25:0); catalyst: Cardiolipin synthase (CRLS1)

## Linked pathways
Glycolysis via Dihydroxyacetone phosphate

## Proteins
Phosphatidate cytidylyltransferase 2 (CDS2, O95674); Cardiolipin synthase (CRLS1, Q9UJA2); CDP-diacylglycerol--glycerol-3-phosphate 3-phosphatidyltransferase, mitochondrial (PGS1, Q32NB8); Glycerol-3-phosphate acyltransferase 1, mitochondrial (GPAM, Q9HCL2); Glycerol-3-phosphate dehydrogenase [NAD(+)], cytoplasmic (GPD1, P21695); Phosphatidylglycerophosphatase and protein-tyrosine phosphatase 1 (PTPMT1, Q8WUK0); 1-acyl-sn-glycerol-3-phosphate acyltransferase epsilon (AGPAT5, Q9NUQ2)

## Metabolites
CDP-DG(i-13:0/i-22:0); CDP-DG(i-16:0/a-25:0); CL(i-13:0/i-22:0/i-16:0/a-25:0); Coenzyme A; Cytidine monophosphate; Cytidine triphosphate; Dihydroxyacetone phosphate; Glycerol 3-phosphate; Hydrogen Ion; Isodocosanoyl-CoA; Isotridecanoyl-CoA; LPA(i-13:0/0:0); NAD; NADH; PA(i-13:0/i-22:0); PG(i-13:0/i-22:0); PGP(i-13:0/i-22:0); Phosphate; Pyrophosphate; Water

## References
PMID 16678169, PMID 21173190, PMID 22409430, PMID 18238778, PMID 16460752, PMID 24549054, PMID 7772607, PMID 14702039, PMID 17974005